A KEGG organism pathway
Organism: Pseudohongiella spirulinae (Prokaryotes > Bacteria > other Gammaproteobacteria > Pseudohongiella)
Projected from a reference pathway through KEGG orthologs, so not all of it need apply to this organism.

Reactions
- trans-Cinnamate => cis-3-(3-Carboxyethenyl)-3,5-cyclohexadiene-1,2-diol. trans-Cinnamate + Oxygen + NADH + H+ <=> cis-3-(3-Carboxyethenyl)-3,5-cyclohexadiene-1,2-diol + NAD+ (R06783, EC 1.14.12.19). Catalysed by 3-phenylpropionate/trans-cinnamate dioxygenase ferredoxin reductase component: PS2015_1900.
- Phenol => 4-Hydroxybenzoate. 4-Hydroxybenzoate <=> Phenol + CO2 (R01238, EC 4.1.1.61). Catalysed by flavin prenyltransferase: PS2015_537.
- epsilon-Caprolactone => 6-Hydroxyhexanoic acid. epsilon-Caprolactone + H2O <=> 6-Hydroxyhexanoic acid (R03751, EC 3.1.1.17). Catalysed by gluconolactonase: PS2015_134.
- Phenylpropanoate => cis-3-(Carboxy-ethyl)-3,5-cyclo-hexadiene-1,2-diol. Phenylpropanoate + Oxygen + NADH + H+ <=> cis-3-(Carboxy-ethyl)-3,5-cyclo-hexadiene-1,2-diol + NAD+ (R06782, EC 1.14.12.19). Catalysed by 3-phenylpropionate/trans-cinnamate dioxygenase ferredoxin reductase component: PS2015_1900.
- 1-Hydroxymethylnaphthalene => 1-Naphthaldehyde. 1-Hydroxymethylnaphthalene + NAD+ <=> 1-Naphthaldehyde + NADH + H+ (R06917, EC 1.1.1.1). Catalysed by S-(hydroxymethyl)glutathione dehydrogenase / alcohol dehydrogenase: PS2015_948; alcohol dehydrogenase, propanol-preferring: PS2015_818.
- (2-Naphthyl)methanol => 2-Naphthaldehyde. (2-Naphthyl)methanol + NAD+ <=> 2-Naphthaldehyde + NADH + H+ (R06927, EC 1.1.1.1). Catalysed by S-(hydroxymethyl)glutathione dehydrogenase / alcohol dehydrogenase: PS2015_948; alcohol dehydrogenase, propanol-preferring: PS2015_818.

This pathway is Degradation of aromatic compounds - Pseudohongiella spirulinae.
KEGG pathway pspi01220
Class: Pathway map
